One subsystem of AGORA2 Escherichia coli C 34666, a genome-scale metabolic model of Escherichia coli C 34666, version 2.01: 18 reactions and 34 genes.

- N-acetylneuraminate -> N-acetyl-D-mannosamine + Pyruvate in the cytosol. N-Acetylneuraminate lyase (EC 4.1.3.3), encoded by (ECC34666_RS06235 or WP_000224714.1) or (WP_000224714.1 or ECC34666_RS06235).
- N-acetyl-D-mannosamine + ATP -> N-acetyl-D-mannosamine 6-phosphate(2-) + ADP + proton in the cytosol. N-Acetyl-D-Mannosamine Kinase (EC 2.7.1.60), encoded by ECC34666_RS06250 or WP_000209025.1.
- N-acetyl-D-mannosamine 6-phosphate(2-) <-> N-acetyl-D-glucosamine 6-phosphate(2-) in the cytosol. N-acetylmannosamine 6-phosphate epimerase (EC 5.1.3.9), encoded by WP_003912191.1 or ECC34666_RS06245.
- N-acetyl-D-glucosamine 6-phosphate(2-) <-> N-Acetyl-D-glucosamine 1-phosphate in the cytosol. Phosphoacetylglucosamine Mutase (EC 5.4.2.3), encoded by WP_000090595.1 or WP_000816471.1 or ECC34666_RS22890.
- N-Acetyl-D-glucosamine 1-phosphate + proton + UTP -> Diphosphate + UDP-N-acetyl-alpha-D-glucosamine(2-) in the cytosol. UDP-N-Acetylglucosamine Diphosphorylase (EC 2.7.7.23), encoded by 1116002.3.4778_5_4.peg.
- UDP-N-acetyl-alpha-D-glucosamine(2-) <-> UDP-N-acetyl-D-mannosamine in the cytosol. UDP-N-acetylglucosamine 2-epimerase (EC 5.1.3.14), encoded by ECC34666_RS23435 or ECC34666_RS03375 or WP_000866670.1 or WP_001598534.1.
- Water + 2 Nicotinamide adenine dinucleotide + UDP-N-acetyl-D-mannosamine -> 3 proton + 2 Nicotinamide adenine dinucleotide - reduced + UDP-N-acetyl-D-mannosaminouronate in the cytosol. UDP-N-acetyl-D-mannosamine oxidoreductase (EC 1.1.1.336), encoded by WP_000006621.1 or ECC34666_RS03370.
- Water + UDP-N-acetyl-alpha-D-glucosamine(2-) <-> N-acetyl-D-mannosamine + proton + UDP in the cytosol. UDP-N-acetyl-D-glucosamine 2-epimerase (Hydrolysis) (EC 3.2.1.183, 5.1.3.14, 5.1.3.7), encoded by ECC34666_RS23435 or ECC34666_RS03375 or WP_000866670.1 or WP_001598534.1.
- N-acetyl-D-mannosamine + hydrogenphosphate <-> N-acetyl-D-mannosamine 6-phosphate(2-) + Water in the cytosol. N-Acetyl-D-mannosamine 6-phosphate hydrolase, encoded by WP_001299673.1.
- UDP-N-acetyl-alpha-D-glucosamine(2-) <-> UDP-N-acetyl-D-galactosamine(2-) in the cytosol. UDP-N-Acetylglucosamine 4-Epimerase (EC 5.1.3.7), encoded by ECC34666_RS19530 or (ECC34666_RS12150 or WP_001265438.1 or ECC34666_RS19530).
- (R)-3-Hydroxytetradecanoyl-[acyl-carrier protein] + UDP-N-acetyl-alpha-D-glucosamine(2-) <-> acyl carrier protein + UDP-3-O-(3-hydroxytetradecanoyl)-N-acetylglucosamine in the cytosol. UDP-N-acetylglucosamine acyltransferase (EC 2.3.1.129), encoded by ECC34666_RS21960 or WP_000565966.1.
- Phosphoenolpyruvate + UDP-N-acetyl-alpha-D-glucosamine(2-) <-> hydrogenphosphate + UDP-N-acetyl-3-O-(1-carboxyvinyl)-D-glucosamine in the cytosol. UDP-N-acetylglucosamine 1-carboxyvinyltransferase (EC 2.5.1.7), encoded by ECC34666_RS06385 or WP_000357259.1.
- N-acetyl-D-glucosamine 6-phosphate(2-) + Water -> Acetate + D-Glucosamine 6-phosphate in the cytosol. N-Acetylglucosamine-6-Phosphate Deacetylase (EC 3.5.1.25), encoded by WP_000271153.1 or ECC34666_RS19825 or WP_001324244.1.
- D-Glucosamine 6-phosphate + Water -> D-Fructose 6-phosphate + Ammonium in the cytosol. Glucosamine-6-Phosphate Deaminase (EC 3.5.99.6), encoded by WP_000766900.1 or ECC34666_RS19820 or WP_001237072.1.
- D-Fructose 6-phosphate + L-glutamine -> D-Glucosamine 6-phosphate + L-glutamate in the cytosol. Glutamine-Fructose-6-Phosphate Transaminase (EC 2.6.1.16), encoded by 1116002.3.4777.peg.
- N,N-diacetylchitobiose + Water <-> 2 N-acetyl-D-glucosamine in the cytosol. Hexosaminidase (EC 3.2.1.52), encoded by WP_000529332.1.
- UDP-glucosamine <-> UDP-galactosamine in the cytosol. UDPglucosamine 4-epimerase, encoded by ECC34666_RS19530 or WP_001265438.1 or ECC34666_RS12150.
- ATP + D-Glucosamine -> ADP + D-Glucosamine 6-phosphate + proton in the cytosol. Hexokinase (D-Glucosamine:ATP) (EC 2.7.1.1, 2.7.1.8), encoded by ECC34666_RS11565 or WP_001399128.1.

Subsystem: Aminosugar metabolism